Pyruvate metabolism in an organism or community that the file does not name
Subsystem of B3R10 (sirno/niche_expansion_data), a genome-scale metabolic model of an organism or community that the file does not name. It holds 11 reactions and 16 genes.
The model file names no subsystems; reactions are grouped by the subsystem or pathway that their identifiers have in BiGG, VMH, KEGG or MetaCyc, so a group may be only a fragment of its pathway.

reaction | equation | compartment | EC | gene rule | PMID
Acetyl-CoA synthetase | Acetate + ATP + CoA → Acetyl-CoA + AMP + Diphosphate | cytosol | 6.2.1.1 | SEED_fig_6666666_304745_peg_1238 or SEED_fig_6666666_304745_peg_644 | -
Acetaldehyde dehydrogenase (acetylating) | Acetaldehyde + CoA + NAD+ ⇌ Acetyl-CoA + H+ + NADH | cytosol | 1.2.1.10 | SEED_fig_6666666_304745_peg_1681 | -
Alcohol dehydrogenase (ethanol) | Ethanol + NAD+ ⇌ Acetaldehyde + H+ + NADH | cytosol | 1.1.1.71 | SEED_fig_6666666_304745_peg_2263 or SEED_fig_6666666_304745_peg_2974 | -
Aldose reductase (acetol) | Acetol + H+ + NADPH → (S)-Propane-1,2-diol + NADP+ | cytosol | - | - | -
Lactate racemase | L-Lactate ⇌ D-Lactate | cytosol | 5.1.2.1 | - | -
D-lactate dehydrogenase | D-Lactate + NAD+ ⇌ H+ + NADH + Pyruvate | cytosol | 1.1.1.28 | SEED_fig_6666666_304745_peg_2344 or SEED_fig_6666666_304745_peg_284 | -
Pyruvate flavodoxin oxidoreductase | CoA + H+ + Pyruvate + Flavodoxin (oxidized) - obsolete → Acetyl-CoA + CO2 + Flavodoxin (reduced) - obsolete | cytosol | 1.2.7.-, 1.2.7.1 | SEED_fig_6666666_304745_peg_1785 or SEED_fig_6666666_304745_peg_2125 or SEED_fig_6666666_304745_peg_3010 or SEED_fig_6666666_304745_peg_3332 | -
Pyruvate synthase | CoA + 2 Flavodoxin semi oxidized + Pyruvate → Acetyl-CoA + CO2 + 2 Flavodoxin reduced + H+ | cytosol | - | SEED_fig_6666666_304745_peg_1785 or SEED_fig_6666666_304745_peg_3010 | -
D-Lactaldehyde NAD+ oxidoreductase (glutathione-formylating) | Reduced glutathione + D-Lactaldehyde + NAD+ ⇌ H+ + (R)-S-Lactoylglutathione + NADH | cytosol | - | SEED_fig_6666666_304745_peg_2263 | -
Sodium transport out via ABC system | ATP [cytosol] + H2O [cytosol] + Sodium [cytosol] → ADP [cytosol] + H+ [cytosol] + Phosphate [cytosol] + Sodium [extracellular space] | several | 3.6.3.15, 3.6.3.7 | SEED_fig_6666666_304745_peg_562 and SEED_fig_6666666_304745_peg_563 | -
Oxaloacetate decarboxylase | H+ + Oxaloacetate → CO2 + Pyruvate | cytosol | 4.1.1.3 | SEED_fig_6666666_304745_peg_2898 or (SEED_fig_6666666_304745_peg_2557 and SEED_fig_6666666_304745_peg_2558) | -

Genes: SEED_fig_6666666_304745_peg_1681, SEED_fig_6666666_304745_peg_1238, SEED_fig_6666666_304745_peg_644, SEED_fig_6666666_304745_peg_2263, SEED_fig_6666666_304745_peg_2974, SEED_fig_6666666_304745_peg_2344, SEED_fig_6666666_304745_peg_284, SEED_fig_6666666_304745_peg_562, SEED_fig_6666666_304745_peg_563, SEED_fig_6666666_304745_peg_2898, SEED_fig_6666666_304745_peg_2557, SEED_fig_6666666_304745_peg_2558, SEED_fig_6666666_304745_peg_1785, SEED_fig_6666666_304745_peg_2125, SEED_fig_6666666_304745_peg_3010, SEED_fig_6666666_304745_peg_3332